A KEGG organism pathway
Organism: Erwinia amylovora CFBP1430 (Prokaryotes > Bacteria > Enterobacteria > Erwinia)
Genes are placed on KEGG's reference pathway by orthology. The organism may not use every step.

Reaction sequence 1 (genes listed for only part of it):
Step 1: Palmitoyl-CoA => trans-Hexadec-2-enoyl-CoA. Palmitoyl-CoA + FAD <=> trans-Hexadec-2-enoyl-CoA + FADH2 (R01279, EC 1.3.99.-). Catalysed by acyl-CoA dehydrogenase: yafH (EAMY_0878).
Step 2: trans-Hexadec-2-enoyl-CoA <=> (S)-3-Hydroxyhexadecanoyl-CoA. (S)-3-Hydroxyhexadecanoyl-CoA <=> trans-Hexadec-2-enoyl-CoA + H2O (R04738, EC 4.2.1.17). Catalysed by 3-hydroxyacyl-CoA dehydrogenase / enoyl-CoA hydratase / 3-hydroxybutyryl-CoA epimerase: fadJ (EAMY_2433); 3-hydroxyacyl-CoA dehydrogenase / enoyl-CoA hydratase / 3-hydroxybutyryl-CoA epimerase / enoyl-CoA isomerase: fadB (EAMY_0223).
Step 3: (S)-3-Hydroxyhexadecanoyl-CoA <=> 3-Oxopalmitoyl-CoA. (S)-3-Hydroxyhexadecanoyl-CoA + NAD+ <=> 3-Oxopalmitoyl-CoA + NADH + H+ (R04737, EC 1.1.1.35). Catalysed by 3-hydroxyacyl-CoA dehydrogenase / enoyl-CoA hydratase / 3-hydroxybutyryl-CoA epimerase: fadJ; 3-hydroxyacyl-CoA dehydrogenase / enoyl-CoA hydratase / 3-hydroxybutyryl-CoA epimerase / enoyl-CoA isomerase: fadB.
Step 4: 3-Oxopalmitoyl-CoA <=> Tetradecanoyl-CoA + Acetyl-CoA. Tetradecanoyl-CoA + Acetyl-CoA <=> CoA + 3-Oxopalmitoyl-CoA (R03991, EC 2.3.1.16). Catalysed by acetyl-CoA acyltransferase: fadA (EAMY_0222), fadI (EAMY_2434).
Step 5: Tetradecanoyl-CoA => trans-Tetradec-2-enoyl-CoA. Tetradecanoyl-CoA + FAD <=> trans-Tetradec-2-enoyl-CoA + FADH2 (R03990, EC 1.3.99.-). Catalysed by acyl-CoA dehydrogenase: yafH.
Step 6: trans-Tetradec-2-enoyl-CoA <=> (S)-3-Hydroxytetradecanoyl-CoA. (S)-3-Hydroxytetradecanoyl-CoA <=> trans-Tetradec-2-enoyl-CoA + H2O (R04740, EC 4.2.1.17). Catalysed by 3-hydroxyacyl-CoA dehydrogenase / enoyl-CoA hydratase / 3-hydroxybutyryl-CoA epimerase: fadJ; 3-hydroxyacyl-CoA dehydrogenase / enoyl-CoA hydratase / 3-hydroxybutyryl-CoA epimerase / enoyl-CoA isomerase: fadB.
Step 7: (S)-3-Hydroxytetradecanoyl-CoA <=> 3-Oxotetradecanoyl-CoA. (S)-3-Hydroxytetradecanoyl-CoA + NAD+ <=> 3-Oxotetradecanoyl-CoA + NADH (R04739, EC 1.1.1.35). Catalysed by 3-hydroxyacyl-CoA dehydrogenase / enoyl-CoA hydratase / 3-hydroxybutyryl-CoA epimerase: fadJ; 3-hydroxyacyl-CoA dehydrogenase / enoyl-CoA hydratase / 3-hydroxybutyryl-CoA epimerase / enoyl-CoA isomerase: fadB.
Step 8: 3-Oxotetradecanoyl-CoA <=> Lauroyl-CoA + Acetyl-CoA. Lauroyl-CoA + Acetyl-CoA <=> CoA + 3-Oxotetradecanoyl-CoA (R03858, EC 2.3.1.16). Catalysed by acetyl-CoA acyltransferase: fadA, fadI.
Step 9: Lauroyl-CoA => 2-trans-Dodecenoyl-CoA. Lauroyl-CoA + FAD <=> 2-trans-Dodecenoyl-CoA + FADH2 (R03857, EC 1.3.99.-). Catalysed by acyl-CoA dehydrogenase: yafH.
Step 10: 2-trans-Dodecenoyl-CoA <=> (S)-3-Hydroxydodecanoyl-CoA. (S)-3-Hydroxydodecanoyl-CoA <=> 2-trans-Dodecenoyl-CoA + H2O (R04170, EC 4.2.1.17). Catalysed by 3-hydroxyacyl-CoA dehydrogenase / enoyl-CoA hydratase / 3-hydroxybutyryl-CoA epimerase: fadJ; 3-hydroxyacyl-CoA dehydrogenase / enoyl-CoA hydratase / 3-hydroxybutyryl-CoA epimerase / enoyl-CoA isomerase: fadB.
Step 11: (S)-3-Hydroxydodecanoyl-CoA <=> 3-Oxododecanoyl-CoA. (S)-3-Hydroxydodecanoyl-CoA + NAD+ <=> 3-Oxododecanoyl-CoA + NADH + H+ (R04741, EC 1.1.1.35). Catalysed by 3-hydroxyacyl-CoA dehydrogenase / enoyl-CoA hydratase / 3-hydroxybutyryl-CoA epimerase: fadJ; 3-hydroxyacyl-CoA dehydrogenase / enoyl-CoA hydratase / 3-hydroxybutyryl-CoA epimerase / enoyl-CoA isomerase: fadB.
Step 12: 3-Oxododecanoyl-CoA <=> Decanoyl-CoA + Acetyl-CoA. Decanoyl-CoA + Acetyl-CoA <=> CoA + 3-Oxododecanoyl-CoA (R04742, EC 2.3.1.16). Catalysed by acetyl-CoA acyltransferase: fadA, fadI.
Step 13: Decanoyl-CoA => trans-Dec-2-enoyl-CoA. Decanoyl-CoA + FAD <=> trans-Dec-2-enoyl-CoA + FADH2 (R04754, EC 1.3.99.-). Catalysed by acyl-CoA dehydrogenase: yafH.
Step 14: trans-Dec-2-enoyl-CoA <=> (S)-Hydroxydecanoyl-CoA. (S)-Hydroxydecanoyl-CoA <=> trans-Dec-2-enoyl-CoA + H2O (R04744, EC 4.2.1.17). Catalysed by 3-hydroxyacyl-CoA dehydrogenase / enoyl-CoA hydratase / 3-hydroxybutyryl-CoA epimerase: fadJ; 3-hydroxyacyl-CoA dehydrogenase / enoyl-CoA hydratase / 3-hydroxybutyryl-CoA epimerase / enoyl-CoA isomerase: fadB.
Step 15: (S)-Hydroxydecanoyl-CoA <=> 3-Oxodecanoyl-CoA. Reaction R04743. No gene is listed for this step.
Step 16: 3-Oxodecanoyl-CoA <=> Octanoyl-CoA + Acetyl-CoA. Octanoyl-CoA + Acetyl-CoA <=> CoA + 3-Oxodecanoyl-CoA (R03778, EC 2.3.1.16). Catalysed by acetyl-CoA acyltransferase: fadA, fadI.
Step 17: Octanoyl-CoA => trans-Oct-2-enoyl-CoA. Octanoyl-CoA + FAD <=> trans-Oct-2-enoyl-CoA + FADH2 (R03777, EC 1.3.99.-). Catalysed by acyl-CoA dehydrogenase: yafH.
Step 18: trans-Oct-2-enoyl-CoA <=> (S)-3-Hydroxyoctanoyl-CoA. (S)-3-Hydroxyoctanoyl-CoA <=> trans-Oct-2-enoyl-CoA + H2O (R04746, EC 4.2.1.17). Catalysed by 3-hydroxyacyl-CoA dehydrogenase / enoyl-CoA hydratase / 3-hydroxybutyryl-CoA epimerase: fadJ; 3-hydroxyacyl-CoA dehydrogenase / enoyl-CoA hydratase / 3-hydroxybutyryl-CoA epimerase / enoyl-CoA isomerase: fadB.
Step 19: (S)-3-Hydroxyoctanoyl-CoA <=> 3-Oxooctanoyl-CoA. (S)-3-Hydroxyoctanoyl-CoA + NAD+ <=> 3-Oxooctanoyl-CoA + NADH + H+ (R04745, EC 1.1.1.35). Catalysed by 3-hydroxyacyl-CoA dehydrogenase / enoyl-CoA hydratase / 3-hydroxybutyryl-CoA epimerase: fadJ; 3-hydroxyacyl-CoA dehydrogenase / enoyl-CoA hydratase / 3-hydroxybutyryl-CoA epimerase / enoyl-CoA isomerase: fadB.
Step 20: 3-Oxooctanoyl-CoA <=> Hexanoyl-CoA + Acetyl-CoA. Hexanoyl-CoA + Acetyl-CoA <=> CoA + 3-Oxooctanoyl-CoA (R04747, EC 2.3.1.16). Catalysed by acetyl-CoA acyltransferase: fadA, fadI.
Step 21: Hexanoyl-CoA => trans-Hex-2-enoyl-CoA. Hexanoyl-CoA + FAD <=> trans-Hex-2-enoyl-CoA + FADH2 (R04751, EC 1.3.99.-). Catalysed by acyl-CoA dehydrogenase: yafH.
Step 22: trans-Hex-2-enoyl-CoA <=> (S)-Hydroxyhexanoyl-CoA. (S)-Hydroxyhexanoyl-CoA <=> trans-Hex-2-enoyl-CoA + H2O (R04749, EC 4.2.1.17). Catalysed by 3-hydroxyacyl-CoA dehydrogenase / enoyl-CoA hydratase / 3-hydroxybutyryl-CoA epimerase: fadJ; 3-hydroxyacyl-CoA dehydrogenase / enoyl-CoA hydratase / 3-hydroxybutyryl-CoA epimerase / enoyl-CoA isomerase: fadB.
Step 23: (S)-Hydroxyhexanoyl-CoA <=> 3-Oxohexanoyl-CoA. (S)-Hydroxyhexanoyl-CoA + NAD+ <=> 3-Oxohexanoyl-CoA + NADH + H+ (R04748, EC 1.1.1.35). Catalysed by 3-hydroxyacyl-CoA dehydrogenase / enoyl-CoA hydratase / 3-hydroxybutyryl-CoA epimerase: fadJ; 3-hydroxyacyl-CoA dehydrogenase / enoyl-CoA hydratase / 3-hydroxybutyryl-CoA epimerase / enoyl-CoA isomerase: fadB.
Step 24: 3-Oxohexanoyl-CoA <=> Butanoyl-CoA + Acetyl-CoA. Acetyl-CoA + Butanoyl-CoA <=> CoA + 3-Oxohexanoyl-CoA (R01177, EC 2.3.1.16, 2.3.1.9). Catalysed by acetyl-CoA C-acetyltransferase: vraB (EAMY_2827); acetyl-CoA acyltransferase: fadA, fadI.
Step 25: Butanoyl-CoA => Crotonoyl-CoA. Butanoyl-CoA + FAD <=> FADH2 + Crotonoyl-CoA (R01175, EC 1.3.99.-). Catalysed by acyl-CoA dehydrogenase: yafH.
Step 26: Crotonoyl-CoA <=> (S)-3-Hydroxybutanoyl-CoA. (S)-3-Hydroxybutanoyl-CoA <=> Crotonoyl-CoA + H2O (R03026, EC 4.2.1.17). Catalysed by 3-hydroxyacyl-CoA dehydrogenase / enoyl-CoA hydratase / 3-hydroxybutyryl-CoA epimerase: fadJ; 3-hydroxyacyl-CoA dehydrogenase / enoyl-CoA hydratase / 3-hydroxybutyryl-CoA epimerase / enoyl-CoA isomerase: fadB.
Step 27: (S)-3-Hydroxybutanoyl-CoA <=> Acetoacetyl-CoA. (S)-3-Hydroxybutanoyl-CoA + NAD+ <=> Acetoacetyl-CoA + NADH + H+ (R01975, EC 1.1.1.35). Catalysed by 3-hydroxyacyl-CoA dehydrogenase / enoyl-CoA hydratase / 3-hydroxybutyryl-CoA epimerase: fadJ; 3-hydroxyacyl-CoA dehydrogenase / enoyl-CoA hydratase / 3-hydroxybutyryl-CoA epimerase / enoyl-CoA isomerase: fadB.
Step 28: Acetoacetyl-CoA <=> Acetyl-CoA. 2 Acetyl-CoA <=> CoA + Acetoacetyl-CoA (R00238, EC 2.3.1.16, 2.3.1.9). Catalysed by acetyl-CoA C-acetyltransferase: vraB; acetyl-CoA acyltransferase: fadA, fadI.

Further reactions:
- Hexadecanoic acid <=> Palmitoyl-CoA. ATP + Hexadecanoic acid + CoA <=> AMP + Palmitoyl-CoA + Diphosphate (R01280, EC 6.2.1.3). Catalysed by long-chain-fatty-acid---CoA ligase: fadD1 (EAMY_2004).
- (S)-3-Hydroxybutanoyl-CoA <=> (R)-3-Hydroxybutanoyl-CoA (R03276, EC 5.1.2.3). Catalysed by 3-hydroxyacyl-CoA dehydrogenase / enoyl-CoA hydratase / 3-hydroxybutyryl-CoA epimerase: fadJ; 3-hydroxyacyl-CoA dehydrogenase / enoyl-CoA hydratase / 3-hydroxybutyryl-CoA epimerase / enoyl-CoA isomerase: fadB.
- Acyl-carrier protein + Long-chain fatty acid <=> Long-chain acyl-[acyl-carrier protein]. ATP + Long-chain fatty acid + Acyl-carrier protein <=> AMP + Diphosphate + Long-chain acyl-[acyl-carrier protein] (R01406, EC 6.2.1.20). Catalysed by acyl-[acyl-carrier-protein]-phospholipid O-acyltransferase / long-chain-fatty-acid--[acyl-carrier-protein] ligase: aas (EAMY_0691).
- cis,cis-3,6-Dodecadienoyl-CoA <=> trans,cis-Lauro-2,6-dienoyl-CoA (R04756, EC 5.3.3.8). Catalysed by 3-hydroxyacyl-CoA dehydrogenase / enoyl-CoA hydratase / 3-hydroxybutyryl-CoA epimerase / enoyl-CoA isomerase: fadB.
- Primary alcohol <=> Aldehyde. Primary alcohol + NAD+ <=> Aldehyde + NADH + H+ (R00623, EC 1.1.1.1). Catalysed by S-(hydroxymethyl)glutathione dehydrogenase / alcohol dehydrogenase: adhC1 (EAMY_2294); acetaldehyde dehydrogenase / alcohol dehydrogenase: adhE3 (EAMY_1942); alcohol dehydrogenase, propanol-preferring: adhP (EAMY_1054).

This pathway is Fatty acid degradation - Erwinia amylovora CFBP1430.
KEGG pathway eam00071
Class: Metabolism > Lipid metabolism

Modules complete in this genome:
- beta-Oxidation, acyl-CoA synthesis (M00086)
- beta-Oxidation (M00087)
